One subsystem of 1206730.4 (emmamglass/ProbioticsAndWomensHealth), a genome-scale metabolic model of Nocardia higoensis NBRC 100133: 12 reactions and 37 genes.
The model file names no subsystems; reactions are grouped by the subsystem or pathway that their identifiers have in BiGG, VMH, KEGG or MetaCyc, so a group may be only a fragment of its pathway.
The model names genes by KEGG entries, such as rbm:TEF_02605. These are probably homologs, not this organism's own genes.

1. (3R)-3-Hydroxybutanoyl-CoA hydro-lyase, EC 4.2.1.55
   (R)-3-Hydroxybutanoyl-CoA ⇌ H2O + Crotonyl-CoA  (cytosol)
   Genes: rbm:TEF_02605 or dwd:DSCW_55620 or roa:Pd630_LPD06943 or nfr:ERS450000_01694 or gru:GCWB2_06260 or sted:SPTER_47280 or kol:Kole_0962

2. CAT, EC 1.11.1.21, 1.11.1.6
   2 H2O2 → 2 H2O + O2  (cytosol)
   Genes: nfa:NFA_55390 or rsa:RSal33209_0845 or nbr:O3I_021945

3. Phosphoglycolate Phosphatase, Glyoxysomal, EC 3.1.3.18
   2-Phosphoglycolate + H2O → Glycolate + Phosphate  (cytosol)
   Genes: cgy:CGLY_10085 or nfr:ERS450000_01407 or saq:Sare_3192 or ncb:C0V82_01785

4. Glyoxylate Reductase (Nadp+), EC 1.1.1.26, 1.1.1.79
   NADP + Glycolate ⇌ Glyoxalate + NADPH + H+  (cytosol)
   Genes: plap:EAO79_03370

5. ICL, EC 4.1.3.1
   D-threo-Isocitric acid ⇌ Succinate + Glyoxalate  (cytosol)
   Genes: rcr:NCTC10994_03496

6. (S)-2-Hydroxy-Acid Oxidase, EC 1.1.3.15
   O2 + Glycolate → H2O2 + Glyoxalate  (cytosol)
   Genes: nfa:NFA_10070 or hol:HORIV_54190 or ssyi:EKG83_30185

7. (2S)-ethylmalonyl-CoA epimerase, EC 5.1.99.1
   Ethylmalonyl-CoA ⇌ (2R)-ethylmalonyl-CoA  (cytosol)
   Genes: erz:ER308_05845 or nfr:ERS450000_03037

8. Oxalate Decarboxylase, EC 4.1.1.2
   Oxalate + H+ → CO2 + Formate  (cytosol)
   Genes: egv:EGCR1_00170

9. Nad+ Oxidoreductase, EC 1.17.1.9, 1.2.1.2
   NAD + Formate → NADH + CO2  (cytosol)
   Genes: art:Arth_3721 or mrh:MycrhN_3750 or rpi:Rpic_4643 or pdx:Psed_3041

10. Formyltetrahydrofolate Hydrolase, EC 3.5.1.10
   H2O + 10-Formyltetrahydrofolate ⇌ Formate + H+ + Tetrahydrofolate  (cytosol)
   Genes: nfa:NFA_52050

11. Aminomethyltransferase, EC 1.4.4.2, 1.8.1.4, 2.1.2.10
   Glycine + NAD + Tetrahydrofolate ⇌ NADH + CO2 + NH3 + 5-10-Methylenetetrahydrofolate  (cytosol)
   Genes: mop:Mesop_5745 or hsn:DV733_05575 or nfa:NFA_24900 or nfr:ERS450000_04616 or dru:Desru_3401 or nfr:ERS450000_02418 or ntp:CRH09_11370 or gea:GARCT_01080 or nja:NSJP_2075 or nfa:NFA_24850

12. glycolaldehyde:NAD+ oxidoreductase, EC 1.2.1.21
   Glycolaldehyde + H2O + NAD → NADH + 2 H+ + Glycolate  (cytosol)

Subsystem: Glyoxylate and dicarboxylate metabolism